DNA replication - Listeria ivanovii WSLC3009
KEGG pathway liw03030
Organism: Listeria ivanovii WSLC3009 (Prokaryotes > Bacteria > Bacilli > Listeria)
Projected from a reference pathway through KEGG orthologs, so not all of it need apply to this organism.
Only part of this genome's gene assignments is listed here.
Class: Genetic Information Processing > Replication and repair

## Genes
AX25_09330: DNA ligase LigA [K01972; EC 6.5.1.2]
AX25_00520: replicative DNA helicase [K02314; EC 5.6.2.3]
AX25_07555: DNA primase [K02316; EC 2.7.7.101]
AX25_08115: DNA polymerase I [K02335; EC 2.7.7.7]
AX25_08160: DNA polymerase III subunit alpha [K02337; EC 2.7.7.7]
AX25_00270: DNA polymerase III subunit beta [K02338; EC 2.7.7.7]
AX25_07690: DNA polymerase III subunit delta [K02340; EC 2.7.7.7]
AX25_00955: DNA polymerase III subunit delta' [K02341; EC 2.7.7.7]
AX25_14220: DNA polymerase III subunit gamma/tau [K02343; EC 2.7.7.7]
rnhA (AX25_09960): ribonuclease H [K03469; EC 3.1.26.4]
AX25_06610: ribonuclease HII [K03470; EC 3.1.26.4]
AX25_06280: ribonuclease HIII [K03471; EC 3.1.26.4]
polC (AX25_06835): DNA polymerase III subunit alpha [K03763; EC 2.7.7.7]
